One subsystem of AGORA2 Escherichia coli TW10722, a genome-scale metabolic model of Escherichia coli TW10722, version 2.01: 16 reactions and 13 genes.

reaction | equation | compartment | EC | gene rule | PMID
1,4-beta-D-Glucan glucohydrolase, reversible | cellobiose + H2O <=> 2 beta D-glucose | cytosol | 3.2.1.21 | TW10722_RS0101485 | -
glycogen synthase (ADPGlc) | ADP alpha-D-glucoside(2-) => ADP + Glycogen + H+ | cytosol | 2.4.1.21 | TW10722_RS0107015 | -
glycogen phosphorylase | Glycogen + phosphate => D-Glucose 1-phosphate | cytosol | - | TW10722_RS0107085 or TW10722_RS0107020 | -
Maltodextrin phosphorylase (maltopentaose) | maltopentaose + phosphate <=> D-Glucose 1-phosphate + Maltotetraose | cytosol | 2.4.1.1 | TW10722_RS0107085 | -
Maltodextrin phosphorylase (maltohexaose) | Maltohexaose + phosphate <=> D-Glucose 1-phosphate + maltopentaose | cytosol | 2.4.1.1 | TW10722_RS0107085 | -
Maltodextrin phosphorylase (maltoheptaose) | maltoheptaose + phosphate <=> D-Glucose 1-phosphate + Maltohexaose | cytosol | 2.4.1.1 | TW10722_RS0107085 | -
Alpha-Glucosidase | H2O + Maltose => 2 D-glucose | cytosol | 3.2.1.20 | TW10722_RS0112205 | -
Maltose phosphorylase | Maltose + phosphate <=> beta D-Glucose 1-phosphate + D-glucose | cytosol | 2.4.1.8 | TW10722_RS0116970 and TW10722_RS0116970 | -
alpha,alpha-Trehalose:orthophosphate beta-D-glucosyltransferase | phosphate + Trehalose <=> beta D-Glucose 1-phosphate + D-glucose | cytosol | 2.4.1.64 | TW10722_RS0116970 and TW10722_RS0116970 | -
maltose-6-phosphate hydrolase | H2O + Maltose 6-phosphate => D-Glucose 6-phosphate + D-glucose | cytosol | 3.2.1.122 | - | -
alpha,alpha-trehalose-phosphate synthase (UDP-forming) | D-Glucose 6-phosphate + UDPglucose => H+ + alpha,alpha-Trehalose 6-phosphate + UDP | cytosol | 2.4.1.15 | TW10722_RS0113280 | -
trehalose-6-phosphate hydrolase | H2O + alpha,alpha-Trehalose 6-phosphate => D-Glucose 6-phosphate + D-glucose | cytosol | 3.2.1.93 | TW10722_RS0110195 | -
trehalose-phosphatase | H2O + alpha,alpha-Trehalose 6-phosphate => phosphate + Trehalose | cytosol | 3.1.3.12 | TW10722_RS0113285 | -
Alpha, Alpha-Trehalase | H2O + Trehalose => 2 D-glucose | cytosol | 3.2.1.28 | TW10722_RS32460 or TW10722_RS0108825 | -
maltose O-acetyltransferase | Acetyl-CoA + Maltose <=> Acetyl-maltose + CoA | cytosol | 2.3.1.79 | TW10722_RS0111905 | -
UDPglucose Pyrophosphohydrolase | H2O + UDPglucose => D-Glucose 1-phosphate + 2 H+ + UMP | cytosol | 3.6.1.45, 3.6.1.8, 3.6.1.9 | TW10722_RS0111800 | -

Genes: TW10722_RS0101485, TW10722_RS0107085, TW10722_RS0107020, TW10722_RS0107015, TW10722_RS0112205, TW10722_RS0111905, TW10722_RS0116970, TW10722_RS0110195, TW10722_RS0113285, TW10722_RS0113280, TW10722_RS32460, TW10722_RS0108825, TW10722_RS0111800

Subsystem: Starch and sucrose metabolism